One subsystem of 1006543.3 (emmamglass/PATHGENN), a genome-scale metabolic model of Staphylococcus aureus subsp. aureus T0131: 8 reactions and 10 genes.
The model file names no subsystems; reactions are grouped by the subsystem or pathway that their identifiers have in BiGG, VMH, KEGG or MetaCyc, so a group may be only a fragment of its pathway.
The model names genes by KEGG entries, such as mse:Msed_1056. These are probably homologs, not this organism's own genes.

- 4-Carboxy-4-hydroxy-2-oxoadipate <-> 4-Oxalomesaconate + H2O in the cytosol. 2-Hydroxy-4-oxobutane-1,2,4-tricarboxylate 2,3-hydro-lyase (EC 4.2.1.83), encoded by mse:Msed_1056.
- 3-Sulfocatechol + H2O + O2 -> 2-Hydroxymuconate + 2 H+ + Sulfite in the cytosol. 2,3-dihydroxybenzenesulfonate 2,3-dioxygenase (EC 1.13.11.2), encoded by sac:SACOL1207 or sac:SACOL2533.
- 2-Hydroxymuconate <-> 4-Oxalocrotonate in the cytosol. 4-oxalocrotonate tautomerase (EC 5.3.2.-, 5.3.2.6), encoded by sau:SAS044.
- 3-oxoadipate-enol-lactone + H2O <-> 3-Oxoadipate + H+ in the cytosol. 4-Carboxymethylbut-3-en-4-olide enol-lactonohydrolase (EC 3.1.1.24), encoded by pyg:AWM70_15485 or pgq:FK545_10920 or sscu:CEP64_11260.
- 2,3-Dihydroxybenzoate + H+ -> CO2 + Catechol in the cytosol. 2,3-Dihydroxybenzoate carboxy-lyase (EC 4.1.1.46), encoded by rpb:RPB_3105.
- Catechol + O2 -> 2-Hydroxymuconic semialdehyde + H+ in the cytosol. Catechol:oxygen 2,3-oxidoreductase(decyclizing) (EC 1.13.11.2), encoded by sac:SACOL1207 or sac:SACOL2533.
- 3-Hydroxypimelyl-CoA + NAD <-> 3-Ketopimelyl-CoA + NADH + H+ in the cytosol. 3-hydroxypimeloyl-CoA:NAD+ oxidoreductase (EC 1.1.1.259), encoded by sar:SAR0224.
- 3-Ketopimelyl-CoA + CoA <-> Glutaryl-CoA + Acetyl-CoA in the cytosol. dicarboxylate 3oxoacyl-coa thiolase (c7:0) (EC 2.3.1.-), encoded by sar:SAR0223.

Subsystem: Benzoate degradation